One subsystem of AGORA2 Streptococcus sanguinis SK1, a genome-scale metabolic model of Streptococcus sanguinis SK1, version 2.01: 6 reactions and 7 genes.

1. aconitase (half-reaction A, Citrate hydro-lyase), EC 4.2.1.3
   Citrate <=> cis-Aconitate + H2O  (cytosol)
   Genes: (acnA or A0W71_RS10470) and unknown gene
   MetaNetX MNXR443

2. aconitase (half-reaction B, Isocitrate hydro-lyase), EC 4.2.1.3
   cis-Aconitate + H2O <=> Isocitrate  (cytosol)
   Genes: unknown gene and (acnA or A0W71_RS10470)
   MetaNetX MNXR30609

3. Isocitrate Dehydrogenase (NADP), EC 1.1.1.42
   Isocitrate + NADP+ => 2-Oxoglutarate + CO2 + NADPH  (cytosol)
   Genes: 888807.3.1050_7.peg

4. malic enzyme (NAD), EC 1.1.1.38
   L-malate + NAD+ => CO2 + NADH + Pyruvate  (cytosol)
   Genes: A0W71_RS08935
   MetaNetX MNXR3470

5. Oxaloacetate synthase, reversible, EC 2.3.3.1, 2.3.3.3, 4.1.3.7
   Citrate + CoA + H+ <=> Acetyl-CoA + H2O + Oxaloacetate  (cytosol)
   Genes: 888807.3.1051.peg
   MetaNetX MNXR1298

6. ITP oxaloacetate carboxy lyase adding ITP phosphoenolpyruvate forming, irreversible
   ITP(3-) + Oxaloacetate => CO2 + IDP(3-) + Phosphoenolpyruvate  (cytosol)
   Genes: A0W71_RS10735 or coaC

Subsystem: Citric acid cycle